One subsystem of AGORA2 Pseudomonas fragi B25, a genome-scale metabolic model of Pseudomonas fragi B25, version 2.01: 8 reactions and 14 genes.
Reactions are grouped by the subsystem they have in other AGORA2 strains.

1. (S)-3-Hydroxybutanoyl-coa[c] 3-epimerase, EC 5.1.2.3
   (S)-3-hydroxybutanoyl-CoA(4-) <=> (R)-3-hydroxybutanoyl-CoA(4-)  (cytoplasm)
   Genes: O5A_RS0104770
   MetaNetX MNXR6494

2. acyl-CoA dehydrogenase (hexanoyl-CoA), EC 1.3.8.1
   H+ + trans-Hex-2-enoyl-CoA + NADH <=> Hexanoyl-CoA (n-C6:0CoA) + NAD+  (cytoplasm)
   Genes: O5A_RS0107065 or O5A_RS0107025 or O5A_RS0111055 or O5A_RS0108065
   MetaNetX MNXR413

3. (R)-3-Hydroxybutanoate:NAD+ oxidoreductase, EC 1.1.1.30
   (R)-3-hydroxybutyrate + NAD+ <=> Acetoacetate + H+ + NADH  (cytoplasm)
   Genes: O5A_RS0110965
   MetaNetX MNXR943

4. Hydroxymethylglutaryl-CoA lyase, EC 4.1.3.4
   Hydroxymethylglutaryl-CoA => Acetoacetate + Acetyl-CoA  (cytoplasm)
   Genes: O5A_RS0116780
   MetaNetX MNXR2984

5. malate decarboxylating oxidoreductase (decarboxylating), EC 1.1.1.83
   D-Malate + NAD+ => CO2 + NADH + Pyruvate  (cytoplasm)
   Genes: O5A_RS0120515 and O5A_RS0120515
   MetaNetX MNXR3382

6. (S,S)-Butane-2,3-diol:NAD+ oxidoreductase, EC 1.1.1.76
   (S,S)-2,3-Butanediol + NAD+ <=> (S)-Acetoin + H+ + NADH  (cytoplasm)
   Genes: O5A_RS0100500
   MetaNetX MNXR7182

7. acyl-CoA dehydrogenase (butanoyl-CoA), EC 1.3.8.1
   crotonoyl-CoA(4-) + H+ + NADH <=> Butanoyl-CoA + NAD+  (cytoplasm)
   Genes: O5A_RS0111055 or O5A_RS0107025 or O5A_RS0107065 or O5A_RS0108065 or O5A_RS0104445 or O5A_RS0110985 or O5A_RS0110975 or O5A_RS0104170
   MetaNetX MNXR410

8. acyl-CoA dehydrogenase (butanoyl-CoA)
   Butanoyl-CoA + FAD => crotonoyl-CoA(4-) + FADH2  (cytoplasm)
   Genes: O5A_RS0116770

Subsystem: Butanoate metabolism